One subsystem of blankName (QuantitativeBiology/ai-hackathon-humangem), a genome-scale metabolic model of Homo sapiens: 12 reactions and 15 genes.

- H+ + heptadecanoyl-CoA + malonyl-CoA => 3-oxononadecanoyl-CoA + CO2 + CoA in the cytosol. MAR02259 (EC 2.3.1.199), encoded by ELOVL5 or ELOVL1 or ELOVL4 or ELOVL3 or ELOVL7 or ELOVL6 or ELOVL2. PMID 10479480.
- 3-oxononadecanoyl-CoA + H+ + NADPH => 3-hydroxynonadecanoyl-CoA + NADP+ in the cytosol. MAR02260 (EC 1.1.1.330), encoded by HSD17B12. PMID 10479480.
- 3-hydroxynonadecanoyl-CoA => (2E)-nonadecenoyl-CoA + H2O in the cytosol. MAR02261 (EC 4.2.1.134), encoded by HACD3 or HIGD2A or HACD1 or HACD4 or HACD2. PMID 10479480.
- (2E)-nonadecenoyl-CoA + H+ + NADPH => NADP+ + nonadecanoyl-CoA in the cytosol. MAR02262 (EC 1.3.1.93), encoded by TECR or TECRL. PMID 10479480.
- H+ + malonyl-CoA + nonadecanoyl-CoA => 3-oxoheneicosanoyl-CoA + CO2 + CoA in the cytosol. MAR02263 (EC 2.3.1.199), encoded by ELOVL5 or ELOVL1 or ELOVL4 or ELOVL3 or ELOVL7 or ELOVL6 or ELOVL2. PMID 10479480.
- 3-oxoheneicosanoyl-CoA + H+ + NADPH => 3-hydroxyheneicosanoyl-CoA + NADP+ in the cytosol. MAR02264 (EC 1.1.1.330), encoded by HSD17B12. PMID 10479480.
- 3-hydroxyheneicosanoyl-CoA => (2E)-heneicosenoyl-CoA + H2O in the cytosol. MAR02265 (EC 4.2.1.134), encoded by HACD3 or HIGD2A or HACD1 or HACD4 or HACD2. PMID 10479480.
- (2E)-heneicosenoyl-CoA + H+ + NADPH => heneicosanoyl-CoA + NADP+ in the cytosol. MAR02266 (EC 1.3.1.93), encoded by TECR or TECRL. PMID 10479480.
- H+ + heneicosanoyl-CoA + malonyl-CoA => 3-oxotricosanoyl-CoA + CO2 + CoA in the cytosol. MAR02267 (EC 2.3.1.199), encoded by ELOVL5 or ELOVL1 or ELOVL4 or ELOVL3 or ELOVL7 or ELOVL6 or ELOVL2. PMID 10479480.
- 3-oxotricosanoyl-CoA + H+ + NADPH => 3-hydroxytricosanoyl-CoA + NADP+ in the cytosol. MAR02268 (EC 1.1.1.330), encoded by HSD17B12. PMID 10479480.
- 3-hydroxytricosanoyl-CoA => (2E)-tricosenoyl-CoA + H2O in the cytosol. MAR02269 (EC 4.2.1.134), encoded by HACD3 or HIGD2A or HACD1 or HACD4 or HACD2. PMID 10479480.
- (2E)-tricosenoyl-CoA + H+ + NADPH => NADP+ + tricosanoyl-CoA in the cytosol. MAR02270 (EC 1.3.1.93), encoded by TECR. PMID 10479480.

Subsystem: Fatty acid elongation (odd-chain)